Path2Models BMID000000140284: Chlorocyclohexane and chlorobenzene degradation
Organism: Brevundimonas subvibrioides (strain ATCC 15264 / DSM 4735 / LMG 14903 / NBRC 16000 / CB 81)
9 reactions and 6 genes.
The model assigns no subsystems; reactions are grouped by the KEGG pathway of their KEGG reaction, so a group may be only a fragment of its pathway. Arrows are two-way because the pipeline did not curate directions.

1. 4-carboxymethylenebut-2-en-4-olide lactonohydrolase (MNXR60298_i), EC 3.1.1.45
   H2O + trans-dienelactone <-> H(+) + maleylacetate  (intracellular)
   Genes: Bresu_0208 or Bresu_2586 or MetaCyc_GHJJ_2626_MONOMER or MetaCyc_GHJJ_209_MONOMER
   KEGG R06838

2. 4-Carboxymethylenebut-2-en-4-olide lactonohydrolase (MNXR10798_i), EC 3.1.1.45
   H2O + 4-carboxylatomethylenebut-2-en-4-olide <-> H(+) + maleylacetate  (intracellular)
   Genes: Bresu_0208 or Bresu_2586 or MetaCyc_GHJJ_2626_MONOMER or MetaCyc_GHJJ_209_MONOMER
   KEGG R03893

3. 4-carboxymethylenebut-2-en-4-olide lactonohydrolase (MNXR60296_i), EC 3.1.1.45
   H2O + 2,5-dichloro-trans-dienelactone <-> H(+) + 2,5-dichloro-4-oxohex-2-enedioate(2-)  (intracellular)
   Genes: Bresu_0208 or Bresu_2586
   KEGG R06835

4. R05511 (MNXR16163_i), EC 3.1.1.45
   H2O + cis-2-chloro-4-carboxylatomethylenebut-2-en-1,4-olide <-> H(+) + 2-chloromaleylacetate  (intracellular)
   Genes: Bresu_0208 or Bresu_2586
   KEGG R05511

5. Protoanemonin lactonohydrolase (MNXR41907_i), EC 3.1.1.45
   H2O + protoanemonin <-> H(+) + cis-Acetylacrylate  (intracellular)
   Genes: Bresu_0208 or Bresu_2586
   KEGG R05510

6. 2,3,5-trichlorodienelactone lactonohydrolase (MNXR61046_i), EC 3.1.1.45
   H2O + 2,3,5-Trichlorodienelactone <-> H(+) + 2,3,5-trichloromaleylacetic acid  (intracellular)
   Genes: Bresu_0208 or Bresu_2586
   KEGG R09136

7. Chloroacetic acid halidohydrolase (MNXR9912_i), EC 3.8.1.10, 3.8.1.2, 3.8.1.3, 3.8.1.9
   H(+) + glycolate + Cl(-) <-> chloroacetate + H2O  (intracellular)
   Genes: MetaCyc_GHJJ_1013_MONOMER
   KEGG R05287

8. benzene,NADH:oxygene 1,2-oxidoreductase (MNXR7517_i), EC 1.14.12.3
   H(+) + NADH(2-) + benzene + dioxygen <-> cis-1,2-dihydrobenzene-1,2-diol + NAD(+)  (intracellular)
   Genes: Bresu_1559
   KEGG R03543

9. R05446 (MNXR16113_i), EC 1.14.13.-
   H2O + Cl(-) + 5-chlorohydroxyquinol + 2 NAD(+) <-> H(+) + 2 NADH(2-) + 2,5-dichloro-p-quinol + dioxygen  (intracellular)
   Genes: Bresu_1559
   KEGG R05446

Genes: Bresu_0208, Bresu_2586, MetaCyc_GHJJ_2626_MONOMER, MetaCyc_GHJJ_209_MONOMER, Bresu_1559, MetaCyc_GHJJ_1013_MONOMER